Model Exported from COBRA Toolbox (emilpaulitz/PCM): Lysine biosynthesis
Organism: an organism or community that the file does not name
8 reactions and 11 genes.

1. ATP:L-aspartate 4-phosphotransferase (R00480), EC 2.7.2.4
   Adenosine 5-triphosphate + Aspartate → Adenosine 5-diphosphate + Aspartyl-4-phosphate  (chloroplast)
   Genes: LOC117919964 or LOC117930862 or lcl_NC_048448.1_prot_XP_034675986.1_2927

2. L-Aspartate-4-semialdehyde:NADP+ oxidoreductase (phosphorylating) (R02291), EC 1.2.1.11
   NADP+ + Orthophosphate + Aspartate 4-semialdehyde ⇌ NADPH + H+, proton + Aspartyl-4-phosphate  (chloroplast)
   Genes: LOC117924137

3. L-Homoserine:NAD+ oxidoreductase (R01773), EC 1.1.1.3
   NAD+ + Homoserine ⇌ NADH + H+, proton + Aspartate 4-semialdehyde  (chloroplast)
   Genes: lcl_NC_048448.1_prot_XP_034675986.1_2927

4. L-homoserine:NADP+ oxidoreductase (R01775), EC 1.1.1.3
   NADP+ + Homoserine ⇌ NADPH + H+, proton + Aspartate 4-semialdehyde  (chloroplast)
   Genes: lcl_NC_048448.1_prot_XP_034675986.1_2927

5. 2,3,4,5-tetrahydrodipicolinate:NAD+ 4-oxidoreductase (R04198), EC 1.17.1.8
   H2O, water + NAD+ + 2,3,4,5-Tetrahydrodipicolinate ⇌ NADH + H+, proton + (2S,4S)-4-Hydroxy-2,3,4,5-tetrahydrodipicolinate  (chloroplast)
   Genes: LOC117915118

6. 2,3,4,5-tetrahydrodipicolinate:NADP+ 4-oxidoreductase (R04199), EC 1.17.1.8
   H2O, water + NADP+ + 2,3,4,5-Tetrahydrodipicolinate ⇌ NADPH + H+, proton + (2S,4S)-4-Hydroxy-2,3,4,5-tetrahydrodipicolinate  (chloroplast)
   Genes: LOC117915118

7. LL-2,6-diaminoheptanedioate:2-oxoglutarate aminotransferase (R07613), EC 2.6.1.83
   alpha-Ketoglutarate, 2-Oxoglutarate + Diaminopimelate ⇌ H2O, water + Glutamate + H+, proton + 2,3,4,5-Tetrahydrodipicolinate  (chloroplast)
   Genes: LOC117905903 or LOC117927080 or LOC117929013 or lcl_NC_048432.1_prot_XP_034705094.1_150

8. LL-2,6-Diaminoheptanedioate 2-epimerase (R02735), EC 5.1.1.7
   Diaminopimelate ⇌ meso-Diaminopimelate  (chloroplast)
   Genes: LOC117921144 or lcl_NC_048438.1_prot_XP_034694837.1_996

Genes: LOC117919964, LOC117930862, lcl_NC_048448.1_prot_XP_034675986.1_2927, LOC117924137, LOC117921144, lcl_NC_048438.1_prot_XP_034694837.1_996, LOC117915118, LOC117905903, LOC117927080, LOC117929013, lcl_NC_048432.1_prot_XP_034705094.1_150